Organism: Mus musculus
Category: Metabolite Pathway / Metabolic
Propagated by homology from SMP0033787

Description:
A triglyceride (TG, triacylglycerol, TAG, or triacylglyceride) is an ester derived from glycerol and three fatty acids. Triglycerides are the main constituents of body fat in humans and other animals, as well as vegetable fat. They are also present in the blood to enable the bidirectional transference of adipose fat and blood glucose from the liver, and are a major component of human skin oils (Wikipedia). De novo biosynthesis of triglycerides is also known as the phosphatidic acid pathway, and it is mainly associated with the liver and adipose tissue. All membrane-localized enzymes are coloured dark green in the image. First, dihydroxyacetone phosphate (or glycerone phosphate) from glycolysis is used by the cytosolic enzyme glycerol-3-phosphate dehydrogenase [NAD(+)] to synthesize sn-glycerol 3-phosphate. Second, the mitochondrial outer membrane enzyme glycerol-3-phosphate acyltransferase esterifies an acyl-group to the sn-1 position of sn-glycerol 3-phosphate to form 1-acyl-sn-glycerol 3-phosphate (lysophosphatidic acid or LPA). The next three steps are localized to the endoplasmic reticulum membrane. The enzyme 1-acyl-sn-glycerol-3-phosphate acyltransferase converts LPA into phosphatidic acid (1,2-diacyl-sn-glycerol 3-phosphate) by esterifying an acyl-group to the sn-2 position of the glycerol backbone. Next, magnesium-dependent phosphatidate phosphatase catalyzes the conversion of phosphatidic acid into diacylglycerol. Last, the enzyme diacylglycerol O-acyltransferase synthesizes triacylglycerol from diacylglycerol and a fatty acyl-CoA.

Proteins:
Diacylglycerol O-acyltransferase 1 (Dgat1, Q9Z2A7); Glycerol-3-phosphate acyltransferase 1, mitochondrial (Gpam, Q61586); Phosphatidate phosphatase LPIN1 (Lpin1, Q91ZP3); 1-acyl-sn-glycerol-3-phosphate acyltransferase beta (Agpat2, Q8K3K7); Glycerol-3-phosphate dehydrogenase [NAD(+)], cytoplasmic (Gpd1, P13707)

Metabolites:
Coenzyme A; DG(20:0/20:0/0:0); Dihydroxyacetone phosphate; Eicosanoyl-CoA; Glycerol 3-phosphate; Hydrogen Ion; Isopentadecanoyl-CoA; LPA(20:0/0:0); NAD; NADH; PA(20:0/20:0); Phosphate; TG(20:0/20:0/i-15:0); Water

Reactions and transport:
1. NADH + Dihydroxyacetone phosphate + Hydrogen Ion => NAD + Glycerol 3-phosphate; catalysed by Glycerol-3-phosphate dehydrogenase [NAD(+)], cytoplasmic (Gpd1)
2. Eicosanoyl-CoA + Glycerol 3-phosphate => Coenzyme A + LPA(20:0/0:0); catalysed by Glycerol-3-phosphate acyltransferase 1, mitochondrial (Gpam)
3. Transport: LPA(20:0/0:0) [Mitochondrial Outer Membrane] => LPA(20:0/0:0) [Endoplasmic Reticulum Membrane]
4. Eicosanoyl-CoA + LPA(20:0/0:0) => Coenzyme A + PA(20:0/20:0); catalysed by 1-acyl-sn-glycerol-3-phosphate acyltransferase beta (Agpat2)
5. Water + PA(20:0/20:0) => DG(20:0/20:0/0:0) + Phosphate; catalysed by Phosphatidate phosphatase LPIN1 (Lpin1)
6. Isopentadecanoyl-CoA + DG(20:0/20:0/0:0) => Coenzyme A + TG(20:0/20:0/i-15:0); catalysed by Diacylglycerol O-acyltransferase 1 (Dgat1)

Linked pathways:
Glycolysis via Dihydroxyacetone phosphate

References:
PMID 8944226, PMID 3027100, PMID 3755721, PMID 3015943, PMID 11792863, PMID 11138012, PMID 16141072

Pathway: De Novo Triacylglycerol Biosynthesis TG(20:0/20:0/i-15:0) (SMP0101911, PW102951)